Pathway: Biosynthesis of secondary metabolites - Parasphingopyxis sp. CP4 (part 2 of 2)
KEGG pathway parp01110
Organism: Parasphingopyxis sp. CP4 (Prokaryotes > Bacteria > Alphaproteobacteria > Parasphingopyxis)
Derived from the reference map by orthology, which does not show that the pathway is active here.
Only part of this genome's gene assignments is listed here.

Further reactions
* L-Tryptophan <=> 7-Chloro-L-tryptophan. L-Tryptophan + FADH2 + Cl- + Oxygen + H+ <=> 7-Chloro-L-tryptophan + FAD + 2 H2O (R09570, EC 1.14.19.9). Catalysed by tryptophan 7-halogenase: HFP51_02685, HFP51_02690.
* Canthaxanthin <=> Phoenicoxanthin. Canthaxanthin + 2 Reduced ferredoxin + H+ + Oxygen <=> Phoenicoxanthin + 2 Oxidized ferredoxin + H2O (R07568, EC 1.14.15.24). Catalysed by beta-carotene 3-hydroxylase: HFP51_11865.
* Phoenicoxanthin <=> Astaxanthin. Phoenicoxanthin + 2 Reduced ferredoxin + H+ + Oxygen <=> Astaxanthin + 2 Oxidized ferredoxin + H2O (R07572, EC 1.14.15.24). Catalysed by beta-carotene 3-hydroxylase: HFP51_11865.
* L-Arogenate <=> L-Phenylalanine. L-Arogenate <=> L-Phenylalanine + H2O + CO2 (R00691, EC 4.2.1.51). Catalysed by chorismate mutase / prephenate dehydratase: HFP51_09195.
* L-Glutamate + L-Cysteine => gamma-L-Glutamyl-L-cysteine. ATP + L-Glutamate + L-Cysteine <=> ADP + Orthophosphate + gamma-L-Glutamyl-L-cysteine (R00894, EC 6.3.2.2). Catalysed by glutamate---cysteine ligase: HFP51_00680.
* L-Histidine => Hercynine. L-Histidine + 3 S-Adenosyl-L-methionine + H+ <=> Hercynine + 3 S-Adenosyl-L-homocysteine (R01169, EC 2.1.1.44). Catalysed by L-histidine Nalpha-methyltransferase: egtD (HFP51_10670).
* trans,trans-Farnesyl diphosphate <=> di-trans,poly-cis-Undecaprenyl diphosphate. trans,trans-Farnesyl diphosphate + 8 Isopentenyl diphosphate <=> di-trans,poly-cis-Undecaprenyl diphosphate + 8 Diphosphate (R06447, EC 2.5.1.31). Catalysed by undecaprenyl diphosphate synthase: uppS (HFP51_04330).
* trans,trans-Farnesyl diphosphate <=> all-trans-Octaprenyl diphosphate. trans,trans-Farnesyl diphosphate + 5 Isopentenyl diphosphate <=> all-trans-Octaprenyl diphosphate + 5 Diphosphate (R09248, EC 2.5.1.90). Catalysed by octaprenyl-diphosphate synthase: HFP51_12260.
* Acyl-carrier protein + Malonyl-CoA <=> Malonyl-[acyl-carrier protein]. Malonyl-CoA + Acyl-carrier protein <=> CoA + Malonyl-[acyl-carrier protein] (R01626, EC 2.3.1.39). Catalysed by [acyl-carrier-protein] S-malonyltransferase: fabD (HFP51_02720).
* Acetyl-CoA <=> Malonyl-CoA. ATP + Acetyl-CoA + HCO3- <=> ADP + Orthophosphate + Malonyl-CoA (R00742, EC 6.4.1.2). Catalysed by acetyl-CoA carboxylase, biotin carboxylase subunit: accC (HFP51_07085); acetyl-CoA carboxylase carboxyl transferase subunit alpha: HFP51_02500; acetyl-CoA carboxylase carboxyl transferase subunit beta: HFP51_03780; acetyl-CoA carboxylase biotin carboxyl carrier protein: accB (HFP51_07080).
* Acetaldehyde <=> Acetate. Acetaldehyde + NAD+ + H2O <=> Acetate + NADH + H+ (R00710, EC 1.2.1.3). Catalysed by aldehyde dehydrogenase (NAD+): HFP51_01500.
* Acetate <=> Acetyl-CoA. ATP + Acetate + CoA <=> AMP + Diphosphate + Acetyl-CoA (R00235, EC 6.2.1.1). Catalysed by acetyl-CoA synthetase: acs (HFP51_07535).
* Propanoyl-CoA + Acetyl-CoA <=> 2-Methylacetoacetyl-CoA. Propanoyl-CoA + Acetyl-CoA <=> CoA + 2-Methylacetoacetyl-CoA (R00927, EC 2.3.1.16). Catalysed by acetyl-CoA acyltransferase: HFP51_01400, HFP51_02200, HFP51_10005.
* Malonyl-CoA <=> Dodecanoyl-[acyl-carrier protein]. Malonyl-CoA + Acetyl-CoA <=> Dodecanoyl-[acyl-carrier protein] (R11671). Catalysed by 3-oxoacyl-[acyl-carrier protein] reductase: HFP51_00445, fabG (HFP51_02730), HFP51_07415, HFP51_08875, HFP51_14090; enoyl-[acyl-carrier protein] reductase I: fabI (HFP51_08005); [acyl-carrier-protein] S-malonyltransferase: fabD.
* Oxaloacetate <=> Phosphoenolpyruvate. ATP + Oxaloacetate <=> ADP + Phosphoenolpyruvate + CO2 (R00341, EC 4.1.1.49). Catalysed by phosphoenolpyruvate carboxykinase (ATP): HFP51_04085.
* Pyruvate <=> Phosphoenolpyruvate. ATP + Pyruvate <=> ADP + Phosphoenolpyruvate (R00200, EC 2.7.1.40). Catalysed by pyruvate kinase: pyk (HFP51_10370).
* Pyruvate <=> Acetyl-CoA. Pyruvate + CoA + NAD+ <=> Acetyl-CoA + CO2 + NADH + H+ (R00209, EC 1.2.1.104). Catalysed by pyruvate dehydrogenase E1 component subunit alpha: pdhA (HFP51_04665); pyruvate dehydrogenase E1 component subunit beta: HFP51_04660; dihydrolipoyl dehydrogenase: lpdA; pyruvate dehydrogenase E2 component (dihydrolipoyllysine-residue acetyltransferase): HFP51_14160.
* Pyruvate <=> Acetyl-CoA. 2 Reduced ferredoxin + Acetyl-CoA + CO2 + 2 H+ <=> 2 Oxidized ferredoxin + Pyruvate + CoA (R01196, EC 1.2.7.11). Catalysed by 2-oxoglutarate/2-oxoacid ferredoxin oxidoreductase subunit alpha: HFP51_03655; 2-oxoglutarate/2-oxoacid ferredoxin oxidoreductase subunit beta: HFP51_03660.
* Sinapyl alcohol <=> Syringyl lignin (R03919, EC 1.11.1.21). Catalysed by catalase-peroxidase: katG (HFP51_03305).
* Dopamine <=> 3,4-Dihydroxyphenylacetaldehyde. Dopamine + H2O + Oxygen <=> 3,4-Dihydroxyphenylacetaldehyde + Ammonia + Hydrogen peroxide (R04300, EC 1.4.3.4). Catalysed by monoamine oxidase: HFP51_13205.
* L-Tyrosine <=> 3-(4-Hydroxyphenyl)pyruvate. L-Tyrosine + 2-Oxoglutarate <=> 3-(4-Hydroxyphenyl)pyruvate + L-Glutamate (R00734, EC 2.6.1.57, 2.6.1.9). Catalysed by histidinol-phosphate aminotransferase: HFP51_11080; aromatic-amino-acid transaminase: HFP51_09200.
* Coniferyl alcohol <=> Guaiacyl lignin (R02596, EC 1.11.1.21). Catalysed by catalase-peroxidase: katG.
* 4-Coumaryl alcohol <=> p-Hydroxyphenyl lignin (R04007, EC 1.11.1.21). Catalysed by catalase-peroxidase: katG.
* all-trans-Neurosporene <=> beta-Zeacarotene (R04801, EC 5.5.1.19). Catalysed by lycopene beta-cyclase: crtY.
* Dimethylallyl diphosphate <=> tRNA containing 6-isopentenyladenosine. Dimethylallyl diphosphate + tRNA adenine <=> Diphosphate + tRNA containing 6-isopentenyladenosine (R01122, EC 2.5.1.75). Catalysed by tRNA dimethylallyltransferase: miaA (HFP51_03060).
* Dimethylallyl diphosphate <=> 1-Hydroxy-2-methyl-2-butenyl 4-diphosphate. Dimethylallyl diphosphate + 2 Oxidized ferredoxin + H2O <=> 1-Hydroxy-2-methyl-2-butenyl 4-diphosphate + 2 Reduced ferredoxin + 2 H+ (R08210, EC 1.17.7.4). Catalysed by 4-hydroxy-3-methylbut-2-en-1-yl diphosphate reductase: ispH.
* Isochorismate <=> Salicylate. Isochorismate <=> Salicylate + Pyruvate (R06602, EC 4.2.99.21). Catalysed by isochorismate pyruvate lyase: HFP51_05920.
* Diacetyl <=> (S)-Acetoin. Diacetyl + NADH + H+ <=> (S)-Acetoin + NAD+ (R09078, EC 1.1.1.304). Catalysed by meso-butanediol dehydrogenase / (S,S)-butanediol dehydrogenase / diacetyl reductase: HFP51_13415.
* L-Valine <=> 3-Methyl-2-oxobutanoic acid. L-Valine + H2O + NAD+ <=> 3-Methyl-2-oxobutanoic acid + Ammonia + NADH + H+ (R01434, EC 1.4.1.9). Catalysed by leucine dehydrogenase: HFP51_03855.
* L-Isoleucine <=> (S)-3-Methyl-2-oxopentanoic acid. L-Isoleucine + NAD+ + H2O <=> (S)-3-Methyl-2-oxopentanoic acid + Ammonia + NADH + H+ (R02196, EC 1.4.1.9). Catalysed by leucine dehydrogenase: HFP51_03855.
* 2-Oxoglutarate <=> Succinyl-CoA. 2 Reduced ferredoxin + Succinyl-CoA + CO2 + 2 H+ <=> 2 Oxidized ferredoxin + 2-Oxoglutarate + CoA (R01197, EC 1.2.7.11, 1.2.7.3). Catalysed by 2-oxoglutarate/2-oxoacid ferredoxin oxidoreductase subunit alpha: HFP51_03655; 2-oxoglutarate/2-oxoacid ferredoxin oxidoreductase subunit beta: HFP51_03660.
* 2-Oxoglutarate <=> Succinyl-CoA. 2-Oxoglutarate + CoA + NAD+ <=> Succinyl-CoA + CO2 + NADH + H+ (R08549, EC 1.2.1.105). Catalysed by 2-oxoglutarate dehydrogenase E1 component: HFP51_08370; dihydrolipoyl dehydrogenase: lpdA; 2-oxoglutarate dehydrogenase E2 component (dihydrolipoamide succinyltransferase): odhB (HFP51_08365).
* L-Glutamate <=> 2-Oxoglutarate. 2 L-Glutamate + NADP+ <=> L-Glutamine + 2-Oxoglutarate + NADPH + H+ (R00114, EC 1.4.1.13). Catalysed by glutamate synthase (NADPH) large chain: gltB (HFP51_07755); glutamate synthase (NADPH) small chain: HFP51_07745.
* L-Glutamate <=> L-Glutamyl 5-phosphate. ATP + L-Glutamate <=> ADP + L-Glutamyl 5-phosphate (R00239, EC 2.7.2.11). Catalysed by glutamate 5-kinase: HFP51_00190.
* L-Glutamate <=> N-Acetyl-L-glutamate. Acetyl-CoA + L-Glutamate <=> CoA + N-Acetyl-L-glutamate (R00259, EC 2.3.1.1). Catalysed by glutamate N-acetyltransferase / amino-acid N-acetyltransferase: argJ (HFP51_04865).
* N-Acetyl-L-glutamate <=> N-Acetyl-L-glutamate 5-phosphate. ATP + N-Acetyl-L-glutamate <=> ADP + N-Acetyl-L-glutamate 5-phosphate (R02649, EC 2.7.2.8). Catalysed by acetylglutamate kinase: argB (HFP51_10645).
* Uroporphyrinogen I <=> Coproporphyrinogen I. Uroporphyrinogen I <=> Coproporphyrinogen I + 4 CO2 (R04972, EC 4.1.1.37). Catalysed by uroporphyrinogen decarboxylase: HFP51_11240.
* Heme <=> Heme O. Heme + H2O + trans,trans-Farnesyl diphosphate <=> Heme O + Diphosphate (R07411, EC 2.5.1.141). Catalysed by heme o synthase: HFP51_09060.
* Heme O <=> Heme A. Heme O + H2O + 2 Acceptor <=> Heme A + 2 Reduced acceptor (R07412, EC 1.17.99.9). Catalysed by heme a synthase: HFP51_01635.
* 3-Phospho-D-glycerate <=> 3-Phospho-D-glyceroyl phosphate. ATP + 3-Phospho-D-glycerate <=> ADP + 3-Phospho-D-glyceroyl phosphate (R01512, EC 2.7.2.3). Catalysed by phosphoglycerate kinase: HFP51_05630.
* 3-Phospho-D-glycerate <=> 3-Phosphonooxypyruvate. 3-Phospho-D-glycerate + NAD+ <=> 3-Phosphonooxypyruvate + NADH + H+ (R01513, EC 1.1.1.95). Catalysed by D-3-phosphoglycerate dehydrogenase / 2-oxoglutarate reductase: HFP51_07960.
* L-Serine <=> Pyruvate. L-Serine <=> Pyruvate + Ammonia (R00220, EC 4.3.1.17, 4.3.1.19). Catalysed by L-serine dehydratase: HFP51_08215; threonine dehydratase: HFP51_05235, HFP51_08235.
* L-Serine <=> O-Phospho-L-serine. O-Phospho-L-serine + H2O <=> L-Serine + Orthophosphate (R00582, EC 3.1.3.3). Catalysed by phosphoserine phosphatase: serB (HFP51_03065).
* O-Phospho-L-serine <=> 3-Phosphonooxypyruvate. O-Phospho-L-serine + 2-Oxoglutarate <=> 3-Phosphonooxypyruvate + L-Glutamate (R04173, EC 2.6.1.52). Catalysed by phosphoserine aminotransferase: HFP51_07955.
* L-Cystathionine <=> L-Homocysteine. L-Cystathionine + H2O <=> L-Homocysteine + Ammonia + Pyruvate (R01286, EC 4.4.1.13). Catalysed by cysteine-S-conjugate beta-lyase: metC (HFP51_00770).
* L-Homocysteine <=> L-Methionine. 5-Methyltetrahydrofolate + L-Homocysteine <=> Tetrahydrofolate + L-Methionine (R00946, EC 2.1.1.13). Catalysed by 5-methyltetrahydrofolate--homocysteine methyltransferase: metH (HFP51_08265), HFP51_08270.
* 2-(2'-Methylthio)ethylmalic acid <=> 3-(2'-Methylthio)ethylmalic acid (R08620, EC 4.2.1.170). Catalysed by 3-isopropylmalate/(R)-2-methylmalate dehydratase large subunit: leuC, HFP51_13245.
* 2-Oxo-5-methylthiopentanoic acid <=> Homomethionine. 2-Oxo-5-methylthiopentanoic acid + L-Amino acid <=> Homomethionine + 2-Oxo acid (R08622, EC 2.6.1.-). Catalysed by branched-chain amino acid aminotransferase: HFP51_01690, HFP51_14190.
* 2-Phospho-D-glycerate <=> Phosphoenolpyruvate. 2-Phospho-D-glycerate <=> Phosphoenolpyruvate + H2O (R00658, EC 4.2.1.11). Catalysed by enolase 1/2/3: eno (HFP51_04685).
* 2-Phospho-D-glycerate <=> 3-Phospho-D-glycerate (R01518, EC 5.4.2.11). Catalysed by 2,3-bisphosphoglycerate-dependent phosphoglycerate mutase: gpmA (HFP51_10410).
* Ammonia <=> L-Glutamine. L-Glutamine + H2O <=> L-Glutamate + Ammonia (R00256, EC 3.5.1.2, 6.3.5.5). Catalysed by glutaminase: HFP51_01005; carbamoyl-phosphate synthase large subunit: carB; carbamoyl-phosphate synthase small subunit: carA; phosphoribosylformylglycinamidine synthase subunit PurQ / glutaminase: purQ (HFP51_01260).
* L-Proline <=> (S)-1-Pyrroline-5-carboxylate. L-Proline + NAD+ <=> (S)-1-Pyrroline-5-carboxylate + NADH + H+ (R01248, EC 1.5.1.2). Catalysed by pyrroline-5-carboxylate reductase: proC (HFP51_01680).
* L-Proline <=> (S)-1-Pyrroline-5-carboxylate. L-Proline + NADP+ <=> (S)-1-Pyrroline-5-carboxylate + NADPH + H+ (R01251, EC 1.5.1.2). Catalysed by pyrroline-5-carboxylate reductase: proC.
* L-Proline <=> (S)-1-Pyrroline-5-carboxylate. L-Proline + Quinone <=> (S)-1-Pyrroline-5-carboxylate + Hydroquinone (R01253, EC 1.5.5.2). Catalysed by RHH-type transcriptional regulator, proline utilization regulon repressor / proline dehydrogenase / delta 1-pyrroline-5-carboxylate dehydrogenase: putA (HFP51_01415).
* ATP + Glycerol <=> ADP + sn-Glycerol 3-phosphate (R00847, EC 2.7.1.30). Catalysed by glycerol kinase: glpK (HFP51_06390).
* Links D-Glyceraldehyde and D-Glycerate. D-Glyceraldehyde + NAD+ + H2O <=> D-Glycerate + NADH + H+ (R01752, EC 1.2.1.3). Catalysed by aldehyde dehydrogenase (NAD+): HFP51_01500.
* CDP-diacylglycerol <=> Phosphatidylserine. CDP-diacylglycerol + L-Serine <=> CMP + Phosphatidylserine (R01800, EC 2.7.8.8). Catalysed by CDP-diacylglycerol---serine O-phosphatidyltransferase: pssA (HFP51_04300).
* Phosphatidylserine <=> Phosphatidylethanolamine. Phosphatidylserine <=> Phosphatidylethanolamine + CO2 (R02055, EC 4.1.1.65). Catalysed by phosphatidylserine decarboxylase: HFP51_04295.
* Phosphatidate <=> CDP-diacylglycerol. CTP + Phosphatidate <=> Diphosphate + CDP-diacylglycerol (R01799, EC 2.7.7.41). Catalysed by phosphatidate cytidylyltransferase: HFP51_04335.
* Phosphatidate <=> 1-Acyl-sn-glycerol 3-phosphate. Phosphatidate + CoA <=> 1-Acyl-sn-glycerol 3-phosphate + Acyl-CoA (R02241, EC 2.3.1.51). Catalysed by 1-acyl-sn-glycerol-3-phosphate acyltransferase: HFP51_11085.
* Links Triacylglycerol and 1,2-Diacyl-sn-glycerol. Triacylglycerol + CoA <=> 1,2-Diacyl-sn-glycerol + Acyl-CoA (R02251, EC 2.3.1.20). Catalysed by wax synthase / diacylglycerol O-acyltransferase: HFP51_00260.
* ADP <=> ATP. ATP + NDP <=> ADP + Nucleoside triphosphate (R00331, EC 2.7.4.6). Catalysed by nucleoside-diphosphate kinase: ndk (HFP51_04160).
* L-Glutamate 5-semialdehyde <=> L-Glutamyl 5-phosphate. L-Glutamate 5-semialdehyde + Orthophosphate + NADP+ <=> L-Glutamyl 5-phosphate + NADPH + H+ (R03313, EC 1.2.1.41). Catalysed by glutamate-5-semialdehyde dehydrogenase: HFP51_07840.
* N-Acetyl-L-glutamate 5-semialdehyde <=> N-Acetyl-L-glutamate 5-phosphate. N-Acetyl-L-glutamate 5-semialdehyde + Orthophosphate + NADP+ <=> N-Acetyl-L-glutamate 5-phosphate + NADPH + H+ (R03443, EC 1.2.1.38). Catalysed by N-acetyl-gamma-glutamyl-phosphate reductase: argC (HFP51_02755).
* S-Adenosylmethioninamine + Putrescine <=> Spermidine. S-Adenosylmethioninamine + Putrescine <=> 5'-Methylthioadenosine + Spermidine (R01920, EC 2.5.1.16). Catalysed by spermidine synthase: HFP51_07490.
* sn-Glycerol 3-phosphate <=> Glycerone phosphate. sn-Glycerol 3-phosphate + NAD+ <=> Glycerone phosphate + NADH + H+ (R00842, EC 1.1.1.94). Catalysed by glycerol-3-phosphate dehydrogenase (NAD(P)+): HFP51_11490.
* sn-Glycerol 3-phosphate <=> Glycerone phosphate. sn-Glycerol 3-phosphate + NADP+ <=> Glycerone phosphate + NADPH + H+ (R00844, EC 1.1.1.94). Catalysed by glycerol-3-phosphate dehydrogenase (NAD(P)+): HFP51_11490.
* sn-Glycerol 3-phosphate <=> Glycerone phosphate. sn-Glycerol 3-phosphate + FAD <=> Glycerone phosphate + FADH2 (R00848, EC 1.1.5.3). Catalysed by glycerol-3-phosphate dehydrogenase: glpD (HFP51_06385).
* sn-Glycerol 3-phosphate <=> 1-Acyl-sn-glycerol 3-phosphate. Acyl phosphate + sn-Glycerol 3-phosphate <=> 1-Acyl-sn-glycerol 3-phosphate + Orthophosphate (R12241, EC 2.3.1.275). Catalysed by acyl phosphate:glycerol-3-phosphate acyltransferase: plsY (HFP51_05880).
* D-Ribulose 5-phosphate <=> D-Xylulose 5-phosphate (R01529, EC 5.1.3.1). Catalysed by ribulose-phosphate 3-epimerase: HFP51_11510.
* 2-Polyprenyl-6-methoxyphenol <=> 2-Polyprenyl-6-methoxy-1,4-benzoquinone. 2-Polyprenyl-6-methoxyphenol + Oxygen <=> 2-Polyprenyl-6-methoxy-1,4-benzoquinone + H2O (R08773, EC 1.14.13.-). Catalysed by 2-octaprenyl-6-methoxyphenol hydroxylase: HFP51_11365.
* 2-Polyprenyl-6-methoxy-1,4-benzoquinone <=> 2-Polyprenyl-3-methyl-6-methoxy-1,4-benzoquinone. 2-Polyprenyl-6-methoxy-1,4-benzoquinone + S-Adenosyl-L-methionine <=> 2-Polyprenyl-3-methyl-6-methoxy-1,4-benzoquinone + S-Adenosyl-L-homocysteine (R08774). Catalysed by demethylmenaquinone methyltransferase / 2-methoxy-6-polyprenyl-1,4-benzoquinol methylase: HFP51_05825.
* 2-Polyprenyl-3-methyl-6-methoxy-1,4-benzoquinone <=> 2-Polyprenyl-3-methyl-5-hydroxy-6-methoxy-1,4-benzoquinone. 2-Polyprenyl-3-methyl-6-methoxy-1,4-benzoquinone + Reduced acceptor + Oxygen <=> 2-Polyprenyl-3-methyl-5-hydroxy-6-methoxy-1,4-benzoquinone + Acceptor + H2O (R08775, EC 1.14.13.-). Catalysed by 3-demethoxyubiquinol 3-hydroxylase: HFP51_07880.
* D-Fructose 6-phosphate <=> D-Fructose 1,6-bisphosphate. ATP + D-Fructose 6-phosphate <=> ADP + D-Fructose 1,6-bisphosphate (R00756, EC 2.7.1.11). Catalysed by ATP-dependent phosphofructokinase / diphosphate-dependent phosphofructokinase: HFP51_11110.
* D-Fructose 1,6-bisphosphate <=> Glycerone phosphate + D-Glyceraldehyde 3-phosphate (R01068, EC 4.1.2.13). Catalysed by fructose-bisphosphate aldolase, class I: HFP51_05620.
* D-Glyceraldehyde 3-phosphate <=> Glycerone phosphate (R01015, EC 5.3.1.1). Catalysed by triosephosphate isomerase (TIM): HFP51_05390.
* D-Glyceraldehyde 3-phosphate <=> 3-Phospho-D-glyceroyl phosphate. D-Glyceraldehyde 3-phosphate + Orthophosphate + NAD+ <=> 3-Phospho-D-glyceroyl phosphate + NADH + H+ (R01061, EC 1.2.1.12). Catalysed by glyceraldehyde 3-phosphate dehydrogenase (phosphorylating): gap (HFP51_05635).
* D-Glyceraldehyde 3-phosphate + D-Fructose 6-phosphate <=> D-Erythrose 4-phosphate + D-Xylulose 5-phosphate. D-Fructose 6-phosphate + D-Glyceraldehyde 3-phosphate <=> D-Erythrose 4-phosphate + D-Xylulose 5-phosphate (R01067, EC 2.2.1.1). Catalysed by transketolase: tkt (HFP51_05640).
* D-Glyceraldehyde 3-phosphate + Sedoheptulose 7-phosphate <=> D-Xylulose 5-phosphate + D-Ribose 5-phosphate. Sedoheptulose 7-phosphate + D-Glyceraldehyde 3-phosphate <=> D-Ribose 5-phosphate + D-Xylulose 5-phosphate (R01641, EC 2.2.1.1). Catalysed by transketolase: tkt.
* D-Ribose 5-phosphate <=> 5-Phospho-alpha-D-ribose 1-diphosphate. ATP + D-Ribose 5-phosphate <=> AMP + 5-Phospho-alpha-D-ribose 1-diphosphate (R01049, EC 2.7.6.1). Catalysed by ribose-phosphate pyrophosphokinase: HFP51_11015.
* D-Ribose 5-phosphate <=> D-Ribulose 5-phosphate (R01056, EC 5.3.1.6). Catalysed by ribose 5-phosphate isomerase B: rpiB (HFP51_05900).
* D-Glyceraldehyde 3-phosphate + Sedoheptulose 7-phosphate <=> D-Erythrose 4-phosphate + D-Fructose 6-phosphate. Sedoheptulose 7-phosphate + D-Glyceraldehyde 3-phosphate <=> D-Erythrose 4-phosphate + D-Fructose 6-phosphate (R08575, EC 2.2.1.2). Catalysed by transaldolase: fsa (HFP51_06525).
* D-Fructose 6-phosphate <=> D-Fructose 1,6-bisphosphate. D-Fructose 1,6-bisphosphate + H2O <=> D-Fructose 6-phosphate + Orthophosphate (R00762, EC 3.1.3.11). Catalysed by fructose-1,6-bisphosphatase II / sedoheptulose-1,7-bisphosphatase: glpX (HFP51_08175).
* D-Fructose 6-phosphate <=> D-Fructose 1,6-bisphosphate. Diphosphate + D-Fructose 6-phosphate <=> Orthophosphate + D-Fructose 1,6-bisphosphate (R00764, EC 2.7.1.90). Catalysed by ATP-dependent phosphofructokinase / diphosphate-dependent phosphofructokinase: HFP51_11110.
* 2-Oxoadipate <=> Glutaryl-CoA. 2-Oxoadipate + CoA + NAD+ <=> Glutaryl-CoA + CO2 + NADH + H+ (R01933, EC 1.2.1.-). Catalysed by dihydrolipoyl dehydrogenase: lpdA; 2-oxoglutarate dehydrogenase E2 component (dihydrolipoamide succinyltransferase): odhB.
* Glutaryl-CoA <=> Crotonoyl-CoA. Glutaryl-CoA + Electron-transferring flavoprotein <=> Crotonoyl-CoA + Reduced electron-transferring flavoprotein + CO2 (R02488, EC 1.3.8.6). Catalysed by glutaryl-CoA dehydrogenase: HFP51_13825.
* Indole <=> L-Tryptophan. L-Serine + Indole <=> L-Tryptophan + H2O (R00674, EC 4.2.1.20). Catalysed by tryptophan synthase alpha chain: HFP51_03785; tryptophan synthase beta chain: trpB.
* S-Adenosyl-L-methionine <=> S-Adenosylmethioninamine. S-Adenosyl-L-methionine + H+ <=> S-Adenosylmethioninamine + CO2 (R00178, EC 4.1.1.50). Catalysed by S-adenosylmethionine decarboxylase: speD (HFP51_07485).
* Propanoyl-CoA <=> (S)-Methylmalonyl-CoA. ATP + Propanoyl-CoA + HCO3- <=> ADP + Orthophosphate + (S)-Methylmalonyl-CoA (R01859, EC 6.4.1.3). Catalysed by propionyl-CoA carboxylase alpha subunit: HFP51_06405; propionyl-CoA carboxylase beta subunit: HFP51_06445.
* Prephenate <=> 3-(4-Hydroxyphenyl)pyruvate. Prephenate + NAD+ <=> 3-(4-Hydroxyphenyl)pyruvate + CO2 + NADH + H+ (R01728, EC 1.3.1.12). Catalysed by cyclohexadieny/prephenate dehydrogenase: HFP51_09190.
* Isocitrate <=> Oxalosuccinate. Isocitrate + NADP+ <=> Oxalosuccinate + NADPH + H+ (R01899, EC 1.1.1.42). Catalysed by isocitrate dehydrogenase: HFP51_04290.
* Oxalosuccinate <=> 2-Oxoglutarate. Oxalosuccinate <=> 2-Oxoglutarate + CO2 (R00268, EC 1.1.1.42). Catalysed by isocitrate dehydrogenase: HFP51_04290.
* (S)-Malate <=> Fumarate. (S)-Malate <=> Fumarate + H2O (R01082, EC 4.2.1.2). Catalysed by fumarate hydratase, class II: fumC (HFP51_12005).
* alpha-D-Glucose 6-phosphate <=> beta-D-Glucose 6-phosphate (R02739, EC 5.3.1.9). Catalysed by glucose-6-phosphate isomerase: pgi (HFP51_07570).
* D-Glucono-1,5-lactone 6-phosphate <=> 6-Phospho-D-gluconate. D-Glucono-1,5-lactone 6-phosphate + H2O <=> 6-Phospho-D-gluconate (R02035, EC 3.1.1.31). Catalysed by 6-phosphogluconolactonase: pgl (HFP51_12840).
* alpha-D-Glucose 6-phosphate <=> beta-D-Fructose 6-phosphate (R02740, EC 5.3.1.9). Catalysed by glucose-6-phosphate isomerase: pgi.
* alpha-D-Glucose 6-phosphate <=> D-Fructose 6-phosphate (R13199, EC 5.3.1.9). Catalysed by glucose-6-phosphate isomerase: pgi.
* D-Glucono-1,5-lactone <=> D-Gluconic acid. D-Glucono-1,5-lactone + H2O <=> D-Gluconic acid (R01519, EC 3.1.1.17). Catalysed by gluconolactonase: HFP51_07055.
* D-Glucose <=> D-Glucono-1,5-lactone. D-Glucose + Ubiquinone <=> D-Glucono-1,5-lactone + Ubiquinol (R06620, EC 1.1.5.2). Catalysed by quinoprotein glucose dehydrogenase: HFP51_06160.
* D-Glucose 6-phosphate <=> D-Fructose 6-phosphate (R00771, EC 5.3.1.9). Catalysed by glucose-6-phosphate isomerase: pgi.
* 1D-myo-Inositol 3-phosphate <=> myo-Inositol. 1D-myo-Inositol 3-phosphate + H2O <=> myo-Inositol + Orthophosphate (R01187, EC 3.1.3.25). Catalysed by myo-inositol-1(or 4)-monophosphatase: HFP51_00705, HFP51_05600.
* L-Homoserine <=> O-Succinyl-L-homoserine. Succinyl-CoA + L-Homoserine <=> CoA + O-Succinyl-L-homoserine (R01777, EC 2.3.1.46). Catalysed by homoserine O-acetyltransferase/O-succinyltransferase: HFP51_11075.
* Succinate <=> Succinyl-CoA. ATP + Succinate + CoA <=> ADP + Orthophosphate + Succinyl-CoA (R00405, EC 6.2.1.5). Catalysed by succinyl-CoA synthetase alpha subunit: sucD (HFP51_08375); succinyl-CoA synthetase beta subunit: sucC (HFP51_11880).
* Succinate <=> Fumarate. Quinone + Succinate <=> Hydroquinone + Fumarate (R02164, EC 1.3.5.1). Catalysed by succinate dehydrogenase flavoprotein subunit: HFP51_08435; succinate dehydrogenase iron-sulfur subunit: HFP51_08400; succinate dehydrogenase cytochrome b subunit: sdhC (HFP51_08445); succinate dehydrogenase membrane anchor subunit: sdhD (HFP51_08440).
* L-Threonine <=> Glycine. L-Threonine <=> Glycine + Acetaldehyde (R00751, EC 4.1.2.48). Catalysed by threonine aldolase: HFP51_12930.
* L-Threonine <=> 2-Oxobutanoate. L-Threonine <=> 2-Oxobutanoate + Ammonia (R00996, EC 4.3.1.19). Catalysed by threonine dehydratase: HFP51_05235, HFP51_08235.
* Links Echinenone and 3'-Hydroxyechinenone. Echinenone + 2 Reduced ferredoxin + H+ + Oxygen <=> 3'-Hydroxyechinenone + 2 Oxidized ferredoxin + H2O (R07561, EC 1.14.15.24). Catalysed by beta-carotene 3-hydroxylase: HFP51_11865.
* Links 3'-Hydroxyechinenone and Adonixanthin. 3'-Hydroxyechinenone + 2 Reduced ferredoxin + H+ + Oxygen <=> Adonixanthin + 2 Oxidized ferredoxin + H2O (R07569, EC 1.14.15.24). Catalysed by beta-carotene 3-hydroxylase: HFP51_11865.
* Echinenone <=> 3-Hydroxyechinenone. Echinenone + 2 Reduced ferredoxin + H+ + Oxygen <=> 3-Hydroxyechinenone + 2 Oxidized ferredoxin + H2O (R07562, EC 1.14.15.24). Catalysed by beta-carotene 3-hydroxylase: HFP51_11865.
* 3-Hydroxyechinenone <=> Adonixanthin. 3-Hydroxyechinenone + 2 Reduced ferredoxin + H+ + Oxygen <=> Adonixanthin + 2 Oxidized ferredoxin + H2O (R07570, EC 1.14.15.24). Catalysed by beta-carotene 3-hydroxylase: HFP51_11865.
* Penicillin <=> Penicilloic acid. Penicillin + H2O <=> Penicilloic acid (R06363, EC 3.5.2.6). Catalysed by beta-lactamase class A: bla (HFP51_05205), HFP51_13845.
* Fe-coproporphyrin III <=> Coproporphyrin III. Fe-coproporphyrin III + 2 H+ <=> Coproporphyrin III + Fe2+ (R11329, EC 4.99.1.9). Catalysed by protoporphyrin/coproporphyrin ferrochelatase: HFP51_13025.
* Aminofructose 6-phosphate <=> Iminoerythrose 4-phosphate. Aminofructose 6-phosphate + D-Ribose 5-phosphate <=> Iminoerythrose 4-phosphate + Sedoheptulose 7-phosphate (R06590, EC 2.2.1.1). Catalysed by transketolase: tkt.
* AMP <=> ADP. ATP + AMP <=> 2 ADP (R00127, EC 2.7.4.3). Catalysed by adenylate kinase: HFP51_14365.
* IMP <=> 1-(5'-Phosphoribosyl)-5-formamido-4-imidazolecarboxamide. IMP + H2O <=> 1-(5'-Phosphoribosyl)-5-formamido-4-imidazolecarboxamide (R01127, EC 3.5.4.10). Catalysed by phosphoribosylaminoimidazolecarboxamide formyltransferase / IMP cyclohydrolase: purH (HFP51_11520).
* IMP <=> Xanthosine 5'-phosphate. IMP + NAD+ + H2O <=> Xanthosine 5'-phosphate + NADH + H+ (R01130, EC 1.1.1.205). Catalysed by IMP dehydrogenase: guaB (HFP51_04115).
* Xanthosine 5'-phosphate <=> Xanthosine. Xanthosine 5'-phosphate + H2O <=> Xanthosine + Orthophosphate (R02719, EC 3.1.3.5). Catalysed by 5'/3'-nucleotidase: surE (HFP51_02800).
* L-Asparagine <=> L-Aspartate. L-Asparagine + H2O <=> L-Aspartate + Ammonia (R00485, EC 3.5.1.1). Catalysed by L-asparaginase: HFP51_08165; L-asparaginase / beta-aspartyl-peptidase: HFP51_10290.
* Sulfate <=> Adenylyl sulfate. ATP + Sulfate <=> Diphosphate + Adenylyl sulfate (R00529, EC 2.7.7.4). Catalysed by bifunctional enzyme CysN/CysC: cysN (HFP51_06670); sulfate adenylyltransferase subunit 2: cysD (HFP51_06675).
* L-Asparagine <=> L-Aspartate. ATP + L-Aspartate + L-Glutamine + H2O <=> AMP + Diphosphate + L-Asparagine + L-Glutamate (R00578, EC 6.3.5.4). Catalysed by asparagine synthase (glutamine-hydrolysing): HFP51_04010.
* Ethanol <=> Acetaldehyde. Ethanol + NAD+ <=> Acetaldehyde + NADH + H+ (R00754, EC 1.1.1.1). Catalysed by S-(hydroxymethyl)glutathione dehydrogenase / alcohol dehydrogenase: HFP51_01095, HFP51_07640.
* 5-Phosphoribosylamine <=> 5-Phospho-alpha-D-ribose 1-diphosphate. 5-Phosphoribosylamine + Diphosphate + L-Glutamate <=> L-Glutamine + 5-Phospho-alpha-D-ribose 1-diphosphate + H2O (R01072, EC 2.4.2.14). Catalysed by amidophosphoribosyltransferase: HFP51_03700.
* L-Leucine <=> 4-Methyl-2-oxopentanoate. L-Leucine + H2O + NAD+ <=> 4-Methyl-2-oxopentanoate + Ammonia + NADH + H+ (R01088, EC 1.4.1.9). Catalysed by leucine dehydrogenase: HFP51_03855.
* L-Leucine <=> 4-Methyl-2-oxopentanoate. L-Leucine + 2-Oxoglutarate <=> 4-Methyl-2-oxopentanoate + L-Glutamate (R01090, EC 2.6.1.42). Catalysed by branched-chain amino acid aminotransferase: HFP51_01690, HFP51_14190.
* Butanoyl-CoA <=> Crotonoyl-CoA. Butanoyl-CoA + FAD <=> FADH2 + Crotonoyl-CoA (R01175, EC 1.3.8.7). Catalysed by acyl-CoA dehydrogenase: HFP51_01100, HFP51_02710, HFP51_07440, HFP51_07655, HFP51_09890, HFP51_10000.
* Apo-[acyl-carrier protein] <=> Acyl-carrier protein. CoA + Apo-[acyl-carrier protein] <=> Adenosine 3',5'-bisphosphate + Acyl-carrier protein (R01625, EC 2.7.8.7). Catalysed by holo-[acyl-carrier protein] synthase: HFP51_09090.
* N-Acetylornithine <=> N-Acetyl-L-glutamate 5-semialdehyde. N-Acetylornithine + 2-Oxoglutarate <=> N-Acetyl-L-glutamate 5-semialdehyde + L-Glutamate (R02283, EC 2.6.1.11). Catalysed by acetylornithine/N-succinyldiaminopimelate aminotransferase: HFP51_06285.
* Long-chain alcohol <=> Wax ester. Long-chain acyl-CoA + Long-chain alcohol <=> CoA + Wax ester (R13459, EC 2.3.1.75). Catalysed by wax synthase / diacylglycerol O-acyltransferase: HFP51_00260.
* (R,R)-Butane-2,3-diol <=> (R)-Acetoin. (R,R)-Butane-2,3-diol + NAD+ <=> (R)-Acetoin + NADH + H+ (R02946, EC 1.1.1.4). Catalysed by meso-butanediol dehydrogenase / (S,S)-butanediol dehydrogenase / diacetyl reductase: HFP51_13415.
* (S)-3-Hydroxybutanoyl-CoA <=> Crotonoyl-CoA. (S)-3-Hydroxybutanoyl-CoA <=> Crotonoyl-CoA + H2O (R03026, EC 4.2.1.17). Catalysed by enoyl-CoA hydratase: HFP51_06455, HFP51_13665.
* (S)-2-Methylbutanoyl-CoA <=> 2-Methylbut-2-enoyl-CoA. (S)-2-Methylbutanoyl-CoA + Acceptor <=> 2-Methylbut-2-enoyl-CoA + Reduced acceptor (R03172, EC 1.3.8.7). Catalysed by acyl-CoA dehydrogenase: HFP51_01100, HFP51_02710, HFP51_07440, HFP51_07655, HFP51_09890, HFP51_10000.
* Links (S)-2-Methylbutanoyl-CoA and CoA. (S)-2-Methylbutanoyl-CoA + Enzyme N6-(dihydrolipoyl)lysine <=> CoA + [Dihydrolipoyllysine-residue (2-methylpropanoyl)transferase] S-(2-methylbutanoyl)dihydrolipoyllysine (R03174, EC 2.3.1.168). Catalysed by 2-oxoisovalerate dehydrogenase E2 component (dihydrolipoyl transacylase): HFP51_00575.
* (S,S)-Butane-2,3-diol <=> (S)-Acetoin. (S,S)-Butane-2,3-diol + NAD+ <=> (S)-Acetoin + NADH + H+ (R03707, EC 1.1.1.76). Catalysed by meso-butanediol dehydrogenase / (S,S)-butanediol dehydrogenase / diacetyl reductase: HFP51_13415.
* 5-Phosphoribosylamine <=> 5'-Phosphoribosylglycinamide. ATP + 5-Phosphoribosylamine + Glycine <=> ADP + Orthophosphate + 5'-Phosphoribosylglycinamide (R04144, EC 6.3.4.13). Catalysed by phosphoribosylamine---glycine ligase: purD (HFP51_10485).
* 5'-Phosphoribosylglycinamide <=> 5'-Phosphoribosyl-N-formylglycinamide. 10-Formyltetrahydrofolate + 5'-Phosphoribosylglycinamide <=> Tetrahydrofolate + 5'-Phosphoribosyl-N-formylglycinamide (R04325, EC 2.1.2.2). Catalysed by phosphoribosylglycinamide formyltransferase 1: HFP51_04165.
* 5'-Phosphoribosyl-N-formylglycinamide <=> 2-(Formamido)-N1-(5'-phosphoribosyl)acetamidine. ATP + 5'-Phosphoribosyl-N-formylglycinamide + L-Glutamine + H2O <=> ADP + Orthophosphate + 2-(Formamido)-N1-(5'-phosphoribosyl)acetamidine + L-Glutamate (R04463, EC 6.3.5.3). Catalysed by phosphoribosylformylglycinamidine synthase subunit PurS: purS (HFP51_01265); phosphoribosylformylglycinamidine synthase subunit PurQ / glutaminase: purQ; phosphoribosylformylglycinamidine synthase subunit PurL: purL (HFP51_14525).
* 2-(Formamido)-N1-(5'-phosphoribosyl)acetamidine <=> Aminoimidazole ribotide. ATP + 2-(Formamido)-N1-(5'-phosphoribosyl)acetamidine <=> ADP + Orthophosphate + Aminoimidazole ribotide (R04208, EC 6.3.3.1). Catalysed by phosphoribosylformylglycinamidine cyclo-ligase: HFP51_04170.
* Aminoimidazole ribotide <=> 5-Carboxyamino-1-(5-phospho-D-ribosyl)imidazole. ATP + Aminoimidazole ribotide + HCO3- <=> ADP + Orthophosphate + 5-Carboxyamino-1-(5-phospho-D-ribosyl)imidazole (R07404, EC 6.3.4.18). Catalysed by 5-(carboxyamino)imidazole ribonucleotide synthase: HFP51_10420.
* 5-Carboxyamino-1-(5-phospho-D-ribosyl)imidazole <=> 1-(5-Phospho-D-ribosyl)-5-amino-4-imidazolecarboxylate (R07405, EC 5.4.99.18). Catalysed by 5-(carboxyamino)imidazole ribonucleotide mutase: purE (HFP51_10415).
* 1-(5-Phospho-D-ribosyl)-5-amino-4-imidazolecarboxylate <=> 1-(5'-Phosphoribosyl)-5-amino-4-(N-succinocarboxamide)-imidazole. ATP + 1-(5-Phospho-D-ribosyl)-5-amino-4-imidazolecarboxylate + L-Aspartate <=> ADP + Orthophosphate + 1-(5'-Phosphoribosyl)-5-amino-4-(N-succinocarboxamide)-imidazole (R04591, EC 6.3.2.6). Catalysed by phosphoribosylaminoimidazole-succinocarboxamide synthase: HFP51_01270.
* 1-(5'-Phosphoribosyl)-5-amino-4-(N-succinocarboxamide)-imidazole <=> 1-(5'-Phosphoribosyl)-5-amino-4-imidazolecarboxamide. 1-(5'-Phosphoribosyl)-5-amino-4-(N-succinocarboxamide)-imidazole <=> Fumarate + 1-(5'-Phosphoribosyl)-5-amino-4-imidazolecarboxamide (R04559, EC 4.3.2.2). Catalysed by adenylosuccinate lyase: HFP51_02335.
* 1-(5'-Phosphoribosyl)-5-amino-4-imidazolecarboxamide <=> 1-(5'-Phosphoribosyl)-5-formamido-4-imidazolecarboxamide. 10-Formyltetrahydrofolate + 1-(5'-Phosphoribosyl)-5-amino-4-imidazolecarboxamide <=> Tetrahydrofolate + 1-(5'-Phosphoribosyl)-5-formamido-4-imidazolecarboxamide (R04560, EC 2.1.2.3). Catalysed by phosphoribosylaminoimidazolecarboxamide formyltransferase / IMP cyclohydrolase: purH.
* 5'-Phosphoribosylglycinamide <=> 5'-Phosphoribosyl-N-formylglycinamide. Formate + ATP + 5'-Phosphoribosylglycinamide <=> ADP + Orthophosphate + 5'-Phosphoribosyl-N-formylglycinamide (R06974, EC 6.3.1.21). Catalysed by phosphoribosylglycinamide formyltransferase 2: purT (HFP51_14450).
* (2S,3S)-3-Hydroxy-2-methylbutanoyl-CoA <=> 2-Methylbut-2-enoyl-CoA. (2S,3S)-3-Hydroxy-2-methylbutanoyl-CoA <=> 2-Methylbut-2-enoyl-CoA + H2O (R04204, EC 4.2.1.17). Catalysed by enoyl-CoA hydratase: HFP51_06455, HFP51_13665.
* 2-Octaprenyl-6-methoxy-1,4-benzoquinone <=> 2-Octaprenyl-3-methyl-6-methoxy-1,4-benzoquinone. 2-Octaprenyl-6-methoxy-1,4-benzoquinone + S-Adenosyl-L-methionine <=> 2-Octaprenyl-3-methyl-6-methoxy-1,4-benzoquinone + S-Adenosyl-L-homocysteine (R04990). Catalysed by demethylmenaquinone methyltransferase / 2-methoxy-6-polyprenyl-1,4-benzoquinol methylase: HFP51_05825.
* 2-Octaprenyl-3-methyl-5-hydroxy-6-methoxy-1,4-benzoquinone <=> Ubiquinone-8. 2-Octaprenyl-3-methyl-5-hydroxy-6-methoxy-1,4-benzoquinone + S-Adenosyl-L-methionine <=> Ubiquinone-8 + S-Adenosyl-L-homocysteine (R05614, EC 2.1.1.64). Catalysed by 2-polyprenyl-6-hydroxyphenyl methylase / 3-demethylubiquinone-9 3-methyltransferase: ubiG.
* meso-2,3-Butanediol <=> (R)-Acetoin. meso-2,3-Butanediol + NAD+ <=> (R)-Acetoin + NADH + H+ (R10505, EC 1.1.1.-). Catalysed by meso-butanediol dehydrogenase / (S,S)-butanediol dehydrogenase / diacetyl reductase: HFP51_13415.
* UDP-glucose <=> D-Glucose 1-phosphate. UTP + D-Glucose 1-phosphate <=> Diphosphate + UDP-glucose (R00289, EC 2.7.7.9). Catalysed by UTP--glucose-1-phosphate uridylyltransferase: galU (HFP51_10705).
* Links UDP-glucose and UDP-6-sulfoquinovose. UDP-glucose + Sulfite <=> UDP-6-sulfoquinovose + H2O (R05775, EC 3.13.1.1). Catalysed by UDP-sulfoquinovose synthase: HFP51_01200, HFP51_12800.
* (S)-3-Methyl-2-oxopentanoic acid + Enzyme N6-(lipoyl)lysine <=> [Dihydrolipoyllysine-residue (2-methylpropanoyl)transferase] S-(2-methylbutanoyl)dihydrolipoyllysine + CO2 (R04225, EC 1.2.4.4). Catalysed by 2-oxoisovalerate dehydrogenase E1 component subunit alpha: HFP51_00565; 2-oxoisovalerate dehydrogenase E1 component subunit beta: HFP51_00570.
* Prephytoene diphosphate <=> all-trans-Phytoene + Diphosphate (R07270, EC 2.5.1.32). Catalysed by 15-cis-phytoene synthase: HFP51_11850.
* Enzyme N6-(dihydrolipoyl)lysine + NAD+ <=> Enzyme N6-(lipoyl)lysine + NADH + H+ (R07618, EC 1.8.1.4). Catalysed by dihydrolipoyl dehydrogenase: lpdA.

Other genes on the map
* HFP51_06140: pyruvate, phosphate dikinase [K01006; EC 2.7.9.1]
* plsX (HFP51_09230): phosphate acyltransferase PlsX [K03621; EC 2.3.1.274]

Modules complete in this genome
* Valine/isoleucine biosynthesis, pyruvate => valine / 2-oxobutanoate => isoleucine (M00019)
* Cysteine biosynthesis, serine => cysteine (M00021)
* Shikimate pathway, phosphoenolpyruvate + erythrose-4P => chorismate (M00022)
* Tryptophan biosynthesis, chorismate => tryptophan (M00023)
* Phenylalanine biosynthesis, chorismate => phenylpyruvate => phenylalanine (M00024)
* Histidine biosynthesis, PRPP => histidine (M00026)
* Tyrosine biosynthesis, chorismate => arogenate => tyrosine (M00040)
* Glyoxylate cycle (M00012)
* Threonine biosynthesis, aspartate => homoserine => threonine (M00018)
* Lycopene biosynthesis, geranylgeranyl-PP => lycopene (M00097)
* Leucine biosynthesis, 2-oxoisovalerate => 2-oxoisocaproate (M00432)
* dTDP-L-Rha biosynthesis, Glc-1P => dTDP-L-Rha (M00793)
* Zeaxanthin biosynthesis, lycopene => beta-carotene => zeaxanthin (M01045)
